Methane metabolism in Bacillus atrophaeus str Dugway
Subsystem of AGORA2 Bacillus atrophaeus str Dugway, a genome-scale metabolic model of Bacillus atrophaeus str Dugway, version 2.01. It holds 6 reactions and 9 genes.

reaction | equation | compartment | EC | gene rule | PMID
AB6P3HXLL: D-arabino-3-Hexulose 6-phosphate formaldehyde-lyase | formaldehyde + D-ribulose 5-phosphate(2-) <-> D-arabino-6-Phospho-hex-3-ulose | cytosol | 4.1.2.43 | BATR_RS10010 | -
6P3HXI: 6-phospho-3-hexuloisomerase | D-arabino-6-Phospho-hex-3-ulose <-> D-Fructose 6-phosphate | cytosol | 5.3.1.27 | BATR_RS10015 or WP_003328038.1 | -
FALDGAT: alpha,beta-Dihydroxyethyl-TPP:formaldehyde glycolaldehydetransferase | alpha,beta-Dihydroxyethyl-ThDP + formaldehyde <-> glycerone + H+ + Thiamine diphosphate | cytosol | - | dxs [WP_003325478.1] | -
X5PGAT: D-Xylulose-5-phosphate:formaldehyde glycolaldehydetransferase | formaldehyde + D-xylulose 5-phosphate(2-) <-> glycerone + Glyceraldehyde 3-phosphate | cytosol | - | dxs [WP_003325478.1] | -
PSLACL: (2R)-O-phospho-3-sulfolactate sulfo-lyase | (2R)-O-phospho-3-sulfolactic acid <-> H+ + Phosphoenolpyruvate + Sulfite | cytosol | 4.4.1.19 | BATR_RS16170 or WP_003327639.1 | -
SHMGTyOX: S-(hydroxymethyl)glutathione:NADP+ oxidoreductase | S-(hydroxymethyl)glutathione(1-) + NADP+ <-> S-formylglutathionate(1-) + H+ + NADPH | cytosol | 1.1.1.284 | BATR_RS02345 or WP_003328067.1 or WP_013390446.1 | -